Lactobacillus plantarum strain HFC8 (Tjmoutinho/Lactobacillus): Glyoxylate and dicarboxylate metabolism
Organism: Lactiplantibacillus plantarum
7 reactions and 6 genes.
The model file names no subsystems; reactions are grouped by the subsystem or pathway that their identifiers have in BiGG, VMH, KEGG or MetaCyc, so a group may be only a fragment of its pathway.

- NAD + Glycerate <-> NADH + H+ + Tartronate semialdehyde in the cytosol. (R)-Glycerate:NAD+ oxidoreductase (EC 1.1.1.60), encoded by 1590_._154_._peg_._1006 or 1590_._154_._peg_._1006.
- NADP + Glycerate <-> NADPH + H+ + Tartronate semialdehyde in the cytosol. (R)-Glycerate:NADP+ oxidoreductase (EC 1.1.1.60), encoded by 1590_._154_._peg_._1006 or 1590_._154_._peg_._1006.
- Tartrate -> H2O + Oxaloacetate in the cytosol. (R,R)-tartrate hydro-lyase (oxaloacetate-forming) (EC 4.2.1.32), encoded by 1590_._154_._peg_._2749 or 1590_._154_._peg_._2750.
- NADP + Glycolate <-> NADPH + Glyoxalate + H+ in the cytosol. Glycolate:NADP+ oxidoreductase (EC 1.1.1.26, 1.1.1.79), encoded by 1590_._154_._peg_._2473 and 1590_._154_._peg_._2473.
- NAD + Glycolate <-> NADH + Glyoxalate + H+ in the cytosol. Glycolate:NAD+ oxidoreductase (EC 1.1.1.26, 1.1.1.29, 1.1.99.14), encoded by (1590_._154_._peg_._2473 and 1590_._154_._peg_._2473) or 1590_._154_._peg_._2473.
- NAD + Glycine + Tetrahydrofolate <-> NADH + CO2 + NH3 + 5-10-Methylenetetrahydrofolate in the cytosol. glycine synthase (EC 1.4.4.2, 1.8.1.4, 2.1.2.10), encoded by 1590_._154_._peg_._1140.
- H+ + Hydroxypyruvate <-> CO2 + Glycolaldehyde in the cytosol. hydroxypyruvate carboxy-lyase (glycolaldehyde-forming) (EC 4.1.1.40), encoded by 1590_._154_._peg_._1257.